Dioxin degradation in Nitrobacter winogradskyi (strain Nb-255 / ATCC 25391)
Subsystem of Path2Models BMID000000141943, a genome-scale metabolic model of Nitrobacter winogradskyi (strain Nb-255 / ATCC 25391). It holds 7 reactions and 4 genes.
The model assigns no subsystems; reactions are grouped by the KEGG pathway of their KEGG reaction, so a group may be only a fragment of its pathway. Arrows are two-way because the pipeline did not curate directions.

1. biphenyl,NADH2:oxygen oxidoreductase (2,3-hydroxylating) (MNXR6788_i), EC 1.14.12.18
   H(+) + NADH(2-) + biphenyl + dioxygen <=> (1S,2R)-3-phenylcyclohexa-3,5-diene-1,2-diol + NAD(+)  (intracellular)
   Genes: Nwi_0719 or Nwi_2287

2. biphenyl,NADH:oxygen oxidoreductase (2,3-hydroxylating) (MNXR15995_i), EC 1.14.12.18
   H(+) + biphenyl + dioxygen + NADPH <=> (1S,2R)-3-phenylcyclohexa-3,5-diene-1,2-diol + NADP(+)  (intracellular)
   Genes: Nwi_0719 or Nwi_2287

3. R05262 (MNXR15994_i), EC 1.14.12.18
   H(+) + dioxygen + NADPH + 4-chlorobiphenyl <=> NADP(+) + (1S,2R)-3-(4-chlorophenyl)cyclohexa-3,5-diene-1,2-diol  (intracellular)
   Genes: Nwi_0719 or Nwi_2287

4. biphenyl,NADH:oxygen oxidoreductase (2,3-hydroxylating) (MNXR15993_i), EC 1.14.12.18
   H(+) + NADH(2-) + dioxygen + 4-chlorobiphenyl <=> (1S,2R)-3-(4-chlorophenyl)cyclohexa-3,5-diene-1,2-diol + NAD(+)  (intracellular)
   Genes: Nwi_0719 or Nwi_2287

5. salicylate,NADH:oxygen oxidoreductase (1-hydroxylating, decarboxylating) (MNXR7212_i), EC 1.14.13.1
   2 H(+) + NADH(2-) + salicylate + dioxygen <=> CO(2) + catechol + H2O + NAD(+)  (intracellular)
   Genes: Nwi_2182 or MetaCyc_GJEG_2224_MONOMER

6. 4-Oxalocrotonate carboxy-lyase (MNXR59375_i), EC 4.1.1.77
   H(+) + (3E)-2-oxohex-3-enedioate <=> CO(2) + 2-Hydroxy-2,4-pentadienoate  (intracellular)

7. acetaldehyde:NAD+ oxidoreductase (CoA-acetylating) (MNXR353_i), EC 1.2.1.10
   H(+) + NADH(2-) + acetyl-CoA(4-) <=> CoA + acetaldehyde + NAD(+)  (intracellular)

Genes: Nwi_0719, Nwi_2287, Nwi_2182, MetaCyc_GJEG_2224_MONOMER